dTDP-4-O-demethyl-beta-L-noviose biosynthesis in Dorea longicatena DSM 13814
Subsystem of Generated by homology with MetaCyc database (JunGeng/Microbiota-D3), a genome-scale metabolic model of Dorea longicatena DSM 13814. It holds 3 reactions and 4 genes.

1. glucose-1-phosphate thymidylyltransferase;dTDP-glucose pyrophosphorylase (DTDPGLUCOSEPP-RXN), EC 2.7.7.24
   alpha-D-glucopyranose 1-phosphate + H+ + dTTP -> dTDP-alpha-D-glucose + diphosphate  (system)
   Genes: NQ508_RS08310 or rfbA

2. dTDP-glucose 4,6-dehydratase;dTDP-D-glucose 4,6-dehydratase;dTDP-glucose-4,6-dehydratase (DTDPGLUCDEHYDRAT-RXN), EC 4.2.1.46
   dTDP-alpha-D-glucose -> dTDP-4-dehydro-6-deoxy-alpha-D-glucopyranose + H2O  (system)
   Genes: rfbB

3. dTDP-4-dehydro-6-deoxy-alpha-D-glucose 3,5-epimerase;dTDP-4-dehydrorhamnose 3,5-epimerase;dTDP-4-keto-6-deoxyglucose 3,5-epimerase;dTDP-4-dehydro-6-deoxy-glucose-3,5-epimerase;dTDP-alpha-L-rhamnose synthase (DTDPDEHYDRHAMEPIM-RXN), EC 5.1.3.13
   dTDP-4-dehydro-6-deoxy-alpha-D-glucopyranose -> dTDP-4-dehydro-beta-L-rhamnose  (system)
   Genes: rfbC